Path2Models BMID000000142530: Reactions with no subsystem (part 2 of 4)
Organism: Lactobacillus rhamnosus (strain ATCC 53103 / GG)
561 reactions and 392 genes.

149. MNXR22733_i, EC 3.5.4.9
   5,10-methenyl-tetrahydropteroyl-[γ-Glu](n) + H2O <-> an N10-formyl-tetrahydrofolate  (intracellular)
   Genes: MetaCyc_GCGS_1663_MONOMER

150. MNXR22734_i, EC 6.3.4.3
   ADP + an N10-formyl-tetrahydrofolate + phosphate <-> a tetrahydrofolate-glutamate + ATP + formate  (intracellular)
   Genes: MetaCyc_GCGS_1451_MONOMER

151. glycinamide ribonucleotide transformylase, EC 2.1.2.-
   H(+) + N(2)-formyl-N(1)-(5-phospho-D-ribosyl)glycinamide(2-) + ADP + phosphate <-> ATP + formate + N(1)-(5-phospho-D-ribosyl)glycinamide(1-)  (intracellular)
   Genes: MetaCyc_GCGS_1787_MONOMER

152. Formyl-L-methionyl peptide amidohydrolase, EC 3.5.1.88
   H2O + formyl-L-methionyl peptide <-> H(+) + formate + methionyl peptide  (intracellular)
   Genes: MetaCyc_GCGS_1305_MONOMER

153. MNXR57577_i, EC 4.1.99.17
   3 H(+) + 5'-deoxyadenosine + formate + L-methionine zwitterion + 4-amino-2-methyl-5-phosphonatomethylpyrimidine(2-) + carbon monoxide <-> S-adenosyl-L-methionine + 5-amino-1-(5-phosphonato-D-ribosyl)imidazol-3-ium  (intracellular)

154. MNXR1632_i, EC 2.1.1.64
   H(+) + S-adenosyl-L-homocysteine + ubiquinol-8 <-> S-adenosyl-L-methionine + 3-demethylubiquinol-8  (intracellular)

155. MNXR24120_i, EC 2.4.99.17
   2 H(+) + an epoxyqueuosine34 in tRNA + adenine + L-methionine zwitterion <-> a 7-aminomethyl-7-deazaguanosine34 in tRNA + S-adenosyl-L-methionine  (intracellular)
   Genes: MetaCyc_GCGS_738_MONOMER

156. MNXR63854_i, EC 2.4.2.29
   7-ammoniomethyl-7-deazaguanine + a guanine34 in tRNA <-> a 7-aminomethyl-7-deazaguanosine34 in tRNA + guanine  (intracellular)

157. MNXR24172_i, EC 3.2.2.1
   H2O + guanosine <-> aldehydo-D-ribose + guanine  (intracellular)

158. MNXR20082_i, EC 3.2.2.7
   H2O + adenosine <-> adenine + aldehydo-D-ribose  (intracellular)

159. MNXR6175_i, EC 3.2.2.3
   H2O + uridine <-> uracil + aldehydo-D-ribose  (intracellular)

160. MNXR24255_i
   beta-D-ribose <-> aldehydo-D-ribose  (intracellular)

161. MNXR22786_i
   H(+) + ribose-1-arsenate + dihydrolipoate <-> lipoate + aldehydo-D-ribose + arsenite(1-)  (intracellular)
   Genes: MetaCyc_GCGS_1774_MONOMER or MetaCyc_GCGS_2731_MONOMER

162. MNXR62118_i, EC 2.7.1.15
   H(+) + ADP + D-ribose 5-phosphate <-> aldehydo-D-ribose + ATP  (intracellular)
   Genes: MetaCyc_GCGS_365_MONOMER

163. MNXR5507_i, EC 3.2.2.-
   H2O + cytidine <-> aldehydo-D-ribose + cytosine  (intracellular)

164. MNXR24028_i, EC 1.20.4.1
   H2O + arsenite(1-) + an oxidized glutaredoxin <-> a reduced glutaredoxin + arsenate(2-)  (intracellular)
   Genes: MetaCyc_GCGS_1774_MONOMER or MetaCyc_GCGS_2731_MONOMER

165. MNXR20655_i, EC 1.8.4.-
   2 glutathione + an oxidized glutaredoxin <-> glutathione disulfide(2-) + a reduced glutaredoxin  (intracellular)

166. MNXR37677_i, EC 2.4.2.1
   purine ribonucleoside + arsenate(2-) <-> ribose-1-arsenate + purine nucleobase  (intracellular)
   Genes: MetaCyc_GCGS_313_MONOMER

167. RXN-14029
   a purine 2'-deoxyribonucleoside: + phosphate <-> purine nucleobase + 2-deoxy-alpha-D-ribose 1-phosphate(2-)  (intracellular)
   Genes: MetaCyc_GCGS_313_MONOMER

168. MNXR37237_i, EC 2.4.2.1
   purine ribonucleoside + phosphate <-> alpha-D-ribose 1-phosphate(2-) + purine nucleobase  (intracellular)
   Genes: MetaCyc_GCGS_313_MONOMER

169. MNXR62083_i, EC 2.4.2.2
   H(+) + pyrimidine nucleoside + phosphate <-> alpha-D-ribose 1-phosphate(2-) + pyrimidine nucleobase  (intracellular)
   Genes: MetaCyc_GCGS_2179_MONOMER

170. MNXR62751_i, EC 3.5.1.-
   H2O + a [lipoyl-carrier protein] N6-lipoyl-L-lysine <-> lipoate + lipoylprotein  (intracellular)

171. MNXR24114_i, EC 2.7.7.63
   H(+) + an apo glycine-cleavage complex H protein + lipoate + ATP <-> diphosphate(3-) + AMP + a [glycine-cleavage complex H protein] N6-lipoyl-L-lysine  (intracellular)
   Genes: MetaCyc_GCGS_1463_MONOMER or MetaCyc_GCGS_2520_MONOMER

172. MNXR62752_i, EC 2.3.1.200
   a [lipoyl-carrier protein] N6-lipoyl-L-lysine + glycine cleavage system lipoyl carrier <-> a [glycine-cleavage complex H protein] N6-lipoyl-L-lysine + lipoylprotein  (intracellular)

173. MNXR62758_i, EC 2.7.7.63
   AMP + a [glycine-cleavage complex H protein] N6-lipoyl-L-lysine <-> an apo glycine-cleavage complex H protein + lipoyl-AMP(1-)  (intracellular)
   Genes: MetaCyc_GCGS_1463_MONOMER or MetaCyc_GCGS_2520_MONOMER

174. MNXR63595_i, EC 2.7.7.63
   AMP + a [lipoyl-carrier protein] N6-lipoyl-L-lysine <-> lipoyl-AMP(1-) + lipoylprotein  (intracellular)
   Genes: MetaCyc_GCGS_1463_MONOMER or MetaCyc_GCGS_2520_MONOMER

175. MNXR63877_i
   ATP + octanoate + lipoylprotein <-> diphosphate(3-) + AMP + a [lipoyl-carrier protein] N6-octanoyl-L-lysine  (intracellular)
   Genes: MetaCyc_GCGS_1463_MONOMER or MetaCyc_GCGS_2520_MONOMER

176. MNXR63990_i, EC 2.8.1.8
   2 5'-deoxyadenosine + 2 L-methionine zwitterion + a [lipoyl-carrier protein] N6-lipoyl-L-lysine <-> 2 S-adenosyl-L-methionine + a [lipoyl-carrier protein] N6-octanoyl-L-lysine + 2 hydrogen sulfide  (intracellular)

177. MNXR64212_i, EC 2.1.1.35
   H(+) + S-adenosyl-L-homocysteine + a tRNA containing 5-methyluridine54 <-> S-adenosyl-L-methionine + a tRNA uridine54  (intracellular)
   Genes: MetaCyc_GCGS_1814_MONOMER

178. MNXR24845_i, EC 2.1.1.33
   S-adenosyl-L-homocysteine + N7-methylguanine46 in tRNA <-> guanine46 in tRNA + S-adenosyl-L-methionine  (intracellular)
   Genes: MetaCyc_GCGS_1755_MONOMER

179. S-adenosyl-L-methionine:fluoride adenosyltransferase, EC 2.5.1.63
   5'-deoxy-5'-fluoroadenosine + L-methionine zwitterion <-> S-adenosyl-L-methionine + fluoride  (intracellular)

180. MNXR57541_i, EC 2.1.1.221
   H(+) + S-adenosyl-L-homocysteine + N1-methylguanine9 in tRNA <-> guanine9 in tRNA + S-adenosyl-L-methionine  (intracellular)
   Genes: MetaCyc_GCGS_1620_MONOMER

181. MNXR57540_i, EC 2.1.1.228
   H(+) + S-adenosyl-L-homocysteine + N1-methylguanine37 in tRNA <-> guanine37 in tRNA + S-adenosyl-L-methionine  (intracellular)
   Genes: MetaCyc_GCGS_1620_MONOMER

182. MNXR49698_i, EC 2.1.1.-
   S-adenosyl-L-homocysteine + a methylated methyl acceptor <-> S-adenosyl-L-methionine + a demethylated methyl acceptor  (intracellular)

183. S-adenosyl-L-methionine:tRNA 5-methylaminomethyl-2-thiouridine methyltransferase, EC 2.1.1.61
   H(+) + S-adenosyl-L-homocysteine + tRNA containing 5-methylaminomethyl-2-thiouridylate <-> S-adenosyl-L-methionine + a tRNA containing 5-aminomethyl-2-thiouridine  (intracellular)
   Genes: MetaCyc_GCGS_1294_MONOMER

184. S-Adenosyl-L-methionine:unsaturated-phospholipid methyltransferase (cyclizing), EC 2.1.1.79
   H(+) + S-adenosyl-L-homocysteine + a phospholipid cyclopropane fatty acid <-> a phospholipid olefinic fatty acid + S-adenosyl-L-methionine  (intracellular)
   Genes: MetaCyc_GCGS_2083_MONOMER

185. MNXR61616_i, EC 2.7.7.61
   2 H(+) + a citrate lyase apo-[acyl-carrier protein] + 2'-(5''-triphosphoribosyl)-3'-dephospho-CoA <-> diphosphate(3-) + a citrate lyase holo-[acyl-carrier protein]  (intracellular)
   Genes: MetaCyc_GCGS_1891_MONOMER

186. MNXR14612_i, EC 2.7.7.48, 2.7.7.6
   diphosphate(3-) + RNA <-> RNA + ribonucleoside triphosphate  (intracellular)
   Genes: MetaCyc_GCGS_2426_MONOMER or MetaCyc_GCGS_2461_MONOMER or MetaCyc_GCGS_2462_MONOMER or MetaCyc_GCGS_2518_MONOMER

187. MNXR61660_i, EC 3.1.27.1, 3.1.27.5
   RNA + H2O <-> a 3' phosphooligonucleotide + nucleoside 3'-phosphate  (intracellular)
   Genes: MetaCyc_GCGS_2538_MONOMER

188. MNXR17217_i, EC 2.7.7.56, 2.7.7.8
   RNA + ribonucleoside diphosphate <-> RNA + phosphate  (intracellular)
   Genes: MetaCyc_GCGS_1381_MONOMER

189. ATP:nucleoside-diphosphate phosphotransferase, EC 2.7.4.6
   H(+) + ATP + ribonucleoside diphosphate <-> ribonucleoside triphosphate + ADP  (intracellular)
   Genes: MetaCyc_GCGS_717_MONOMER

190. 2'-Deoxyribonucleoside triphosphate:oxydized-thioredoxin 2'-oxidoreductase, EC 1.17.4.2
   thioredoxin + ribonucleoside triphosphate <-> thioredoxin disulfide + H2O + 2'-deoxyribonucleoside triphosphate  (intracellular)
   Genes: MetaCyc_GCGS_727_MONOMER or MetaCyc_GCGS_1459_MONOMER or MetaCyc_GCGS_1460_MONOMER

191. Deoxynucleoside triphosphate:DNA deoxynucleotidyltransferase, EC 2.7.7.31, 2.7.7.49, 2.7.7.7
   2'-deoxyribonucleoside triphosphate + DNA <-> diphosphate(3-) + DNA  (intracellular)
   Genes: MetaCyc_GCGS_2_MONOMER or MetaCyc_GCGS_960_MONOMER or MetaCyc_GCGS_1007_MONOMER or MetaCyc_GCGS_1325_MONOMER or MetaCyc_GCGS_1360_MONOMER or MetaCyc_GCGS_1598_MONOMER or MetaCyc_GCGS_1742_MONOMER or MetaCyc_GCGS_2228_MONOMER or MetaCyc_GCGS_2234_MONOMER

192. MNXR61655_i, EC 3.1.26.4
   H2O + a RNA-DNA hybrid <-> DNA + a nucleoside monophosphate  (intracellular)
   Genes: MetaCyc_GCGS_1397_MONOMER or MetaCyc_GCGS_2603_MONOMER

193. MNXR37998_i, EC 3.1.13.1
   a tRNA precursor with a 5' extension and a long 3' trailer <-> a tRNA precursor with a 5' extension and a short 3' extension + a nucleoside monophosphate  (intracellular)
   Genes: MetaCyc_GCGS_2538_MONOMER

194. MNXR24313_i, EC 3.1.26.12
   a polycistronic tRNA precursor <-> a tRNA precursor with a 5' extension and a short 3' extension + a polycistronic tRNA precursor  (intracellular)
   Genes: MetaCyc_GCGS_2538_MONOMER

195. MNXR19665_i, EC 3.1.26.5
   a tRNA precursor with a 5' extension and a short 3' extension <-> a single-stranded RNA + a tRNA precursor with a short 3' extension  (intracellular)
   Genes: MetaCyc_GCGS_2538_MONOMER or MetaCyc_GCGS_2903_MONOMER

196. MNXR24322_i, EC 3.1.26.12
   5S rRNA + 2 a single-stranded RNA <-> 9S rRNA  (intracellular)
   Genes: MetaCyc_GCGS_2538_MONOMER

197. MNXR19661_i, EC 3.1.26.12
   RNase E degradation substrate mRNA <-> a single-stranded RNA  (intracellular)
   Genes: MetaCyc_GCGS_2538_MONOMER

198. MNXR24323_i, EC 3.1.26.12
   RNase G degradation substrate mRNA <-> 2 a single-stranded RNA  (intracellular)
   Genes: MetaCyc_GCGS_2538_MONOMER

199. MNXR19663_i, EC 3.1.26.3
   RNase III mRNA processing substrate <-> RNase III processing product mRNA + 2 a single-stranded RNA  (intracellular)
   Genes: MetaCyc_GCGS_1631_MONOMER or MetaCyc_GCGS_2292_MONOMER or MetaCyc_GCGS_2538_MONOMER

200. MNXR24321_i, EC 3.1.26.12
   RNase E mRNA processing substrate <-> RNase E processing product mRNA + a single-stranded RNA  (intracellular)
   Genes: MetaCyc_GCGS_2538_MONOMER

201. MNXR24308_i, EC 3.1.26.5
   a tRNA precursor with a 5' extension <-> a single-stranded RNA + an uncharged tRNA  (intracellular)
   Genes: MetaCyc_GCGS_2538_MONOMER or MetaCyc_GCGS_2903_MONOMER

202. MNXR38002_i, EC 3.1.13.5
   a tRNA precursor with a short 3' extension <-> an uncharged tRNA + a nucleoside monophosphate  (intracellular)

203. MNXR38000_i, EC 2.7.7.56
   ribonucleoside diphosphate + an uncharged tRNA <-> a tRNA precursor with a short 3' extension + phosphate  (intracellular)
   Genes: MetaCyc_GCGS_1381_MONOMER

204. MNXR36848_i, EC 3.1.13.1
   a nucleoside monophosphate <-> RNase II degradation substrate mRNA  (intracellular)
   Genes: MetaCyc_GCGS_2538_MONOMER

205. MNXR61637_i, EC 3.1.11.6
   H2O + single-stranded DNA <-> a single-stranded oligodeoxyribonucleotide + a nucleoside monophosphate  (intracellular)
   Genes: MetaCyc_GCGS_1661_MONOMER or MetaCyc_GCGS_1662_MONOMER

206. MNXR38001_i, EC 3.1.13.5
   a tRNA precursor with a 5' extension and a short 3' extension <-> a tRNA precursor with a 5' extension + a nucleoside monophosphate  (intracellular)

207. MNXR37944_i, EC 3.1.13.1
   a tRNA precursor with a 5' extension and a long 3' trailer <-> a tRNA precursor with a 5' extension + a nucleoside monophosphate  (intracellular)

208. MNXR37999_i, EC 2.7.7.56
   ribonucleoside diphosphate + a tRNA precursor with a 5' extension <-> a tRNA precursor with a 5' extension and a short 3' extension + phosphate  (intracellular)
   Genes: MetaCyc_GCGS_1381_MONOMER

209. 5'-ribonucleotide phosphohydrolase, EC 3.1.3.31, 3.1.3.5
   H2O + a nucleoside monophosphate <-> ribonucleoside + phosphate  (intracellular)
   Genes: MetaCyc_GCGS_1357_MONOMER

210. MNXR37948_i, EC 3.1.11.-
   DNA <-> a nucleoside monophosphate  (intracellular)
   Genes: MetaCyc_GCGS_1007_MONOMER

211. MNXR36846_i, EC 3.1.11.2
   DNA <-> DNA + a nucleoside monophosphate  (intracellular)
   Genes: MetaCyc_GCGS_961_MONOMER

212. MNXR36914_i, EC 3.2.2.23
   DNA + 2,6-diamino-5-formamido-4-hydroxypyrimidine <-> a DNA containing ring-opened 7-methylguanine + H2O  (intracellular)
   Genes: MetaCyc_GCGS_1741_MONOMER

213. MNXR61738_i, EC 3.2.2.21
   DNA + an alkylated nucleobase <-> an alkylated DNA + H2O  (intracellular)
   Genes: MetaCyc_GCGS_508_MONOMER or MetaCyc_GCGS_1554_MONOMER

214. MNXR24306_i, EC 3.1.26.12
   a polycistronic tRNA precursor <-> a polycistronic tRNA precursor + a tRNA precursor with a 5' extension and a long 3' trailer  (intracellular)
   Genes: MetaCyc_GCGS_2538_MONOMER

215. MNXR24017_i, EC 2.7.7.73
   diphosphate(3-) + a carboxy-adenylated-[ThiS sulfur-carrier protein] <-> a ThiS sulfur-carrier protein + ATP  (intracellular)

216. MNXR24802_i, EC 2.8.1.10
   2-iminoacetate + 1-deoxy-D-xylulose 5-phosphate(2-) + a thiocarboxy-adenylated-[ThiS-Protein] <-> a ThiS sulfur-carrier protein + 2 H2O + (R,Z)- 2-(2-carboxy-4-methylthiazol-5(2H)-ylidene)ethyl phosphate  (intracellular)

217. MNXR63935_i, EC 2.5.1.75
   Dimethylallyl diphosphate + polynucleotide <-> diphosphate(3-) + a tRNA containing N6-dimethylallyladenosine  (intracellular)
   Genes: MetaCyc_GCGS_1681_MONOMER

218. MNXR63196_i, EC 6.3.4.19
   2 H(+) + diphosphate(3-) + AMP + a [tRNAIle2]-2-lysidine34 <-> a [tRNAIle2]-cytidine34 + ATP + L-lysinium(1+)  (intracellular)
   Genes: MetaCyc_GCGS_2483_MONOMER

219. MNXR20434_i, EC 2.7.7.42
   ATP + a glutamine synthase <-> diphosphate(3-) + adenylyl-glutamine synthase  (intracellular)
   Genes: MetaCyc_GCGS_481_MONOMER

220. MNXR20176_i, EC 6.3.4.15
   a biotinylated [BCCP monomer] + diphosphate(3-) + AMP <-> a [biotin-carboxyl-carrier protein monomer] + ATP + biotin  (intracellular)

221. MNXR21397_i, EC 6.3.1.-
   H(+) + diphosphate(3-) + N-acetylmuramoyl-L-alanyl-D-isoglutaminyl-N-(β-D-asparaginyl)-L-lysyl-D-alanyl-D-alanine-diphosphoundecaprenyl-N-acetylglucosamine + AMP <-> N-acetylmuramoyl-L-alanyl-D-isoglutaminyl-N-(β-D-asparatyl)-L-lysyl-D-alanyl-D-alanine-diphosphoundecaprenyl-N-acetylglucosamine + NH4(+) + ATP  (intracellular)
   Genes: MetaCyc_GCGS_2147_MONOMER

222. MNXR24226_i
   H(+) + NH4(+) <-> NH4(+)  (intracellular)

223. MNXR62931_i, EC 1.4.3.19
   H(+) + 2-iminoacetate + H2O <-> NH4(+) + glyoxylate  (intracellular)

224. R07641, EC 6.3.4.16, 6.3.5.5
   2 H(+) + carbamoyl phosphate(2-) + 2 ADP + phosphate <-> NH4(+) + 2 ATP + bicarbonate  (intracellular)
   Genes: MetaCyc_GCGS_1442_MONOMER or MetaCyc_GCGS_1443_MONOMER

225. MNXR6776_i, EC 4.1.1.31
   oxaloacetate + phosphate <-> bicarbonate + phosphoenolpyruvate  (intracellular)

226. MNXR20175_i, EC 6.3.4.14
   H(+) + a carboxylated-biotinylated [BCCP dimer] + ADP + phosphate <-> ATP + bicarbonate + a biotinylated [BCCP dimer]  (intracellular)
   Genes: MetaCyc_GCGS_2086_MONOMER

227. MNXR61852_i, EC 6.4.1.2
   H(+) + ADP + phosphate + malonyl-CoA <-> acetyl-CoA(4-) + ATP + bicarbonate  (intracellular)
   Genes: MetaCyc_GCGS_2084_MONOMER or MetaCyc_GCGS_2085_MONOMER

228. Acyl-CoA:beta-D-galactoside 6-acetyltransferase, EC 2.3.1.18
   CoA + 6-O-acetyl-beta-D-galactoside <-> acetyl-CoA(4-) + a beta-D-galactoside  (intracellular)
   Genes: MetaCyc_GCGS_40_MONOMER

229. MNXR61701_i, EC 3.2.1.23
   H2O + a beta-D-galactoside <-> beta-D-galactose + a non galactosylated galactose acceptor  (intracellular)
   Genes: MetaCyc_GCGS_325_MONOMER or MetaCyc_GCGS_457_MONOMER

230. MNXR8754_i, EC 5.1.3.3, 5.1.3.-
   beta-D-galactose <-> alpha-D-galactose  (intracellular)
   Genes: MetaCyc_GCGS_640_MONOMER or MetaCyc_GCGS_1404_MONOMER or MetaCyc_GCGS_1823_MONOMER or MetaCyc_GCGS_2543_MONOMER

231. MNXR20373_i, EC 2.7.1.6
   H(+) + alpha-D-galactose 1-phosphate(2-) + ADP <-> ATP + alpha-D-galactose  (intracellular)
   Genes: MetaCyc_GCGS_636_MONOMER

232. MNXR21524_i, EC 3.2.1.22
   stachyose + H2O <-> alpha-D-galactose + raffinose  (intracellular)
   Genes: MetaCyc_GCGS_997_MONOMER or MetaCyc_GCGS_2053_MONOMER

233. MNXR6513_i, EC 3.2.1.-, 3.2.1.22
   H2O + raffinose <-> sucrose + alpha-D-galactose  (intracellular)
   Genes: MetaCyc_GCGS_997_MONOMER or MetaCyc_GCGS_2053_MONOMER

234. MNXR62547_i, EC 3.2.1.22
   A + alpha-D-galactose <-> H2O + alpha-D-galactoside  (intracellular)
   Genes: MetaCyc_GCGS_997_MONOMER or MetaCyc_GCGS_2053_MONOMER

235. MNXR20123_i, EC 3.2.1.22
   H2O + beta-melibiose <-> beta-D-glucose + alpha-D-galactose  (intracellular)
   Genes: MetaCyc_GCGS_997_MONOMER or MetaCyc_GCGS_2053_MONOMER

236. MNXR19791_i, EC 3.2.1.74
   beta-D-glucose + a 1,4-β-D-glucan <-> a 1,4-β-D-glucan  (intracellular)
   Genes: MetaCyc_GCGS_95_MONOMER or MetaCyc_GCGS_2636_MONOMER

237. MNXR63104_i, EC 3.2.1.21
   H2O + neolinustatin <-> beta-D-glucose + lotaustralin  (intracellular)
   Genes: MetaCyc_GCGS_95_MONOMER or MetaCyc_GCGS_2636_MONOMER

238. MNXR23025_i, EC 3.2.1.21
   H2O + cis-beta-D-glucosyl-2-hydroxycinnamate <-> beta-D-glucose + cis-2-coumarate  (intracellular)
   Genes: MetaCyc_GCGS_95_MONOMER or MetaCyc_GCGS_2636_MONOMER

239. cellobiose glucohydrolase, EC 3.2.1.108, 3.2.1.21, 3.2.1.74
   2 beta-D-glucose <-> beta-cellobiose + H2O  (intracellular)
   Genes: MetaCyc_GCGS_95_MONOMER or MetaCyc_GCGS_2636_MONOMER

240. MNXR63102_i, EC 3.2.1.21
   H2O + (R)-4-hydroxymandelonitrile beta-D-glucoside <-> beta-D-glucose + hydrogen cyanide + 4-hydroxybenzaldehyde  (intracellular)
   Genes: MetaCyc_GCGS_95_MONOMER or MetaCyc_GCGS_2636_MONOMER

241. MNXR63103_i, EC 3.2.1.21
   H2O + linustatin <-> beta-D-glucose + linamarin  (intracellular)
   Genes: MetaCyc_GCGS_95_MONOMER or MetaCyc_GCGS_2636_MONOMER

242. MNXR49061_i, EC 3.2.1.21
   beta-D-glucose + a non glucosylated glucose acceptor <-> beta-D-glucoside + H2O  (intracellular)
   Genes: MetaCyc_GCGS_95_MONOMER or MetaCyc_GCGS_2636_MONOMER

243. MNXR24841_i, EC 3.2.1.93
   H2O + alpha,alpha-trehalose 6-phosphate(2-) <-> beta-D-glucose + beta-D-glucose 6-phosphate(2-)  (intracellular)
   Genes: MetaCyc_GCGS_585_MONOMER

244. 3-Ketolactose galactohydrolase, EC 3.2.1.23
   H2O + 3'-ketolactose <-> beta-D-glucose + 3-keto-beta-D-galactose  (intracellular)
   Genes: MetaCyc_GCGS_325_MONOMER or MetaCyc_GCGS_457_MONOMER

245. MNXR61892_i, EC 3.2.1.108, 3.2.1.23
   H2O + alpha-lactose <-> beta-D-glucose + beta-D-galactose  (intracellular)
   Genes: MetaCyc_GCGS_325_MONOMER or MetaCyc_GCGS_457_MONOMER

246. MNXR19762_i, EC 3.2.1.33
   beta-D-glucose + a debranched limit dextrin <-> a limit dextrin with short branches + H2O  (intracellular)

247. MNXR63669_i, EC 2.4.1.25
   limit dextrin <-> a limit dextrin with short branches  (intracellular)

248. MNXR39730_i, EC 2.4.1.25
   beta-D-glucose + alpha-maltotetraose <-> alpha-maltotriose + beta-maltose  (intracellular)

249. MNXR39720_i, EC 3.2.1.20
   H2O + alpha-maltotriose <-> beta-maltose + alpha-D-glucose  (intracellular)
   Genes: MetaCyc_GCGS_2079_MONOMER or MetaCyc_GCGS_2659_MONOMER

250. MNXR37183_i, EC 2.4.1.8
   beta-D-glucose + beta-D-glucose 1-phosphate(2-) <-> beta-maltose + phosphate  (intracellular)
   Genes: MetaCyc_GCGS_942_MONOMER

251. MNXR63885_i, EC 2.4.1.1
   phosphate + alpha-D-glucose <-> alpha-D-glucose 1-phosphate(2-) + alpha-D-glucose  (intracellular)
   Genes: MetaCyc_GCGS_913_MONOMER or MetaCyc_GCGS_2000_MONOMER

252. MNXR63373_i, EC 2.4.1.18
   alpha-D-glucose <-> starch  (intracellular)
   Genes: MetaCyc_GCGS_2004_MONOMER

253. MNXR61970_i, EC 2.4.1.18
   alpha-D-glucose <-> glycogen  (intracellular)
   Genes: MetaCyc_GCGS_2004_MONOMER

254. MNXR37145_i, EC 2.4.1.1
   alpha-maltotetraose + alpha-D-glucose 1-phosphate(2-) <-> glycogen + phosphate  (intracellular)
   Genes: MetaCyc_GCGS_913_MONOMER or MetaCyc_GCGS_2000_MONOMER

255. MNXR61973_i, EC 2.4.1.1
   limit dextrin + alpha-D-glucose 1-phosphate(2-) <-> glycogen + phosphate  (intracellular)
   Genes: MetaCyc_GCGS_913_MONOMER or MetaCyc_GCGS_2000_MONOMER

256. MNXR22897_i, EC 2.4.1.18
   glycogen <-> a glucosylated glycogenin  (intracellular)
   Genes: MetaCyc_GCGS_2004_MONOMER

257. MNXR63367_i, EC 2.4.1.11
   a glucosylated glycogenin + UDP <-> a glucosylated glycogenin + UDP-D-glucose(2-)  (intracellular)
   Genes: MetaCyc_GCGS_2001_MONOMER

258. MNXR14493_i, EC 3.2.1.107, 3.2.1.20, 3.2.1.22, 3.2.1.48, 3.2.1.84
   H2O + alpha-maltose <-> 2 alpha-D-glucose  (intracellular)
   Genes: MetaCyc_GCGS_2079_MONOMER or MetaCyc_GCGS_2659_MONOMER

259. MNXR62020_i, EC 3.2.1.20
   H2O + alpha-D-glucose <-> alpha-D-glucose + alpha-D-glucose  (intracellular)
   Genes: MetaCyc_GCGS_2079_MONOMER or MetaCyc_GCGS_2659_MONOMER

260. MNXR61972_i, EC 2.4.1.21
   ADP + alpha-D-glucose <-> ADP-D-glucose + alpha-D-glucose  (intracellular)
   Genes: MetaCyc_GCGS_2001_MONOMER

261. MNXR39737_i, EC 2.4.1.1
   alpha-maltotriose + alpha-D-glucose 1-phosphate(2-) <-> alpha-maltotetraose + phosphate  (intracellular)
   Genes: MetaCyc_GCGS_913_MONOMER or MetaCyc_GCGS_2000_MONOMER

262. MNXR63884_i, EC 3.2.1.33
   H2O + limit dextrin <-> alpha-maltotetraose + a debranched limit dextrin  (intracellular)

263. MNXR37839_i, EC 2.4.1.1
   alpha-D-glucose 1-phosphate(2-) <-> a debranched limit dextrin + phosphate  (intracellular)
   Genes: MetaCyc_GCGS_913_MONOMER or MetaCyc_GCGS_2000_MONOMER

264. MNXR37560_i, EC 2.4.1.1
   a linear malto-oligosaccharide + phosphate <-> a linear malto-oligosaccharide + alpha-D-glucose 1-phosphate(2-)  (intracellular)
   Genes: MetaCyc_GCGS_913_MONOMER or MetaCyc_GCGS_2000_MONOMER

265. MNXR37629_i, EC 2.4.1.1
   a long-linear glucan + phosphate <-> a long-linear glucan + alpha-D-glucose 1-phosphate(2-)  (intracellular)
   Genes: MetaCyc_GCGS_913_MONOMER or MetaCyc_GCGS_2000_MONOMER

266. MNXR37313_i
   beta-D-glucose 1-phosphate(2-) <-> alpha-D-glucose 1-phosphate(2-)  (intracellular)

267. D-Glucose-1-phosphate phosphohydrolase, EC 3.1.3.10
   H2O + alpha-D-glucose 1-phosphate(2-) <-> D-glucopyranose + phosphate  (intracellular)

268. 1,4-alpha-D-Glucan:orthophosphate alpha-D-glucosyltransferase, EC 2.4.1.1
   linear maltodextrin + phosphate <-> linear maltodextrin + alpha-D-glucose 1-phosphate(2-)  (intracellular)
   Genes: MetaCyc_GCGS_913_MONOMER or MetaCyc_GCGS_2000_MONOMER

269. MNXR61839_i, EC 3.2.1.86
   H2O + 6-phosphonato-beta-D-glucosyl-(1->4)-D-glucose(2-) <-> beta-D-glucose + beta-D-glucose 6-phosphate(2-)  (intracellular)
   Genes: MetaCyc_GCGS_163_MONOMER or MetaCyc_GCGS_1057_MONOMER

270. MNXR20531_i, EC 3.2.1.122
   H2O + maltose 6'-phosphate(2-) <-> beta-D-glucose + beta-D-glucose 6-phosphate(2-)  (intracellular)
   Genes: MetaCyc_GCGS_2664_MONOMER

271. MNXR19759_i, EC 3.2.1.26
   beta-D-fructofuranose + beta-D-glucose 6-phosphate(2-) <-> sucrose 6(F)-phosphate(2-) + H2O  (intracellular)
   Genes: MetaCyc_GCGS_2081_MONOMER

272. MNXR63976_i, EC 3.2.1.86
   H2O + methyl β-D-glucoside 6-phosphate <-> methanol + beta-D-glucose 6-phosphate(2-)  (intracellular)
   Genes: MetaCyc_GCGS_163_MONOMER or MetaCyc_GCGS_1057_MONOMER

273. MNXR22524_i, EC 1.1.2.7
   2 H(+) + 2 a reduced cytochrome cL + formaldehyde <-> 2 an oxidized cytochrome cL + methanol  (intracellular)
   Genes: MetaCyc_GCGS_2826_MONOMER

274. MNXR37386_i, EC 1.1.2.7
   2 an oxidized cytochrome cL + a primary alcohol <-> 2 a reduced cytochrome cL + aldehyde  (intracellular)
   Genes: MetaCyc_GCGS_2656_MONOMER or MetaCyc_GCGS_2707_MONOMER or MetaCyc_GCGS_2826_MONOMER

275. MNXR37387_i, EC 1.1.2.8
   a primary alcohol + 2 an oxidized cytochrome c550 <-> aldehyde + 2 a reduced cytochrome c550  (intracellular)
   Genes: MetaCyc_GCGS_2656_MONOMER or MetaCyc_GCGS_2707_MONOMER

276. alcohol:azurin oxidoreductase, EC 1.1.9.1
   a primary alcohol + an oxidized azurin <-> aldehyde + a reduced azurin  (intracellular)
   Genes: MetaCyc_GCGS_2656_MONOMER or MetaCyc_GCGS_2707_MONOMER

277. primary_alcohol:NADP+ oxidoreductase, EC 1.1.1.2, 1.1.1.71
   H(+) + aldehyde + NADPH <-> NADP(+) + a primary alcohol  (intracellular)
   Genes: MetaCyc_GCGS_2656_MONOMER or MetaCyc_GCGS_2707_MONOMER

278. MNXR57437_i, EC 1.11.2.3
   A + alkyl hydroperoxide <-> 2 a primary alcohol  (intracellular)
   Genes: MetaCyc_GCGS_616_MONOMER

279. MNXR63926_i, EC 1.11.1.15
   thioredoxin + alkyl hydroperoxide <-> thioredoxin disulfide + H2O + a primary alcohol  (intracellular)
   Genes: MetaCyc_GCGS_712_MONOMER or MetaCyc_GCGS_2455_MONOMER

280. MNXR61450_i, EC 1.11.1.15
   [protein]-disulfide + H2O + a primary alcohol <-> alkyl hydroperoxide + 2 peptidyl-cysteine  (intracellular)
   Genes: MetaCyc_GCGS_2455_MONOMER

281. Glycerophosphodiester glycerophosphohydrolase, EC 3.1.4.46
   H2O + glycerol 1-phosphodiester <-> H(+) + sn-glycerol 3-phosphate(2-) + a primary alcohol  (intracellular)
   Genes: MetaCyc_GCGS_781_MONOMER or MetaCyc_GCGS_1772_MONOMER or MetaCyc_GCGS_2730_MONOMER

282. MNXR61891_i, EC 3.2.1.31
   acceptor beta-D-glucuronoside + H2O <-> a primary alcohol + D-glucuronate  (intracellular)
   Genes: MetaCyc_GCGS_50_MONOMER

283. alpha-L-fucoside fucohydrolase, EC 3.2.1.51
   H2O + alpha-L-fucoside <-> L-fucose + a primary alcohol  (intracellular)
   Genes: MetaCyc_GCGS_1853_MONOMER or MetaCyc_GCGS_2616_MONOMER or MetaCyc_GCGS_2703_MONOMER

284. phosphate-monoester phosphohydrolase, EC 3.1.3.1, 3.1.3.2
   a primary alcohol + phosphate <-> phosphate monoester (0) + H2O  (intracellular)
   Genes: MetaCyc_GCGS_1075_MONOMER

285. MNXR61965_i, EC 5.3.1.12
   keto-D-fructuronate <-> D-glucuronate  (intracellular)

286. MNXR55516_i, EC 1.1.5.3, 1.1.99.5
   Ubiquinone-8 + sn-glycerol 3-phosphate(2-) <-> ubiquinol-8 + glycerone phosphate  (intracellular)
   Genes: MetaCyc_GCGS_626_MONOMER or MetaCyc_GCGS_915_MONOMER

287. MNXR49865_i, EC 1.1.5.3
   glycerone phosphate + an electron-transfer-related quinol <-> an electron-transfer-related quinone + sn-glycerol 3-phosphate(2-)  (intracellular)
   Genes: MetaCyc_GCGS_626_MONOMER or MetaCyc_GCGS_915_MONOMER

288. MNXR49847_i, EC 1.6.5.10
   H(+) + an electron-transfer-related quinone + NADPH <-> NADP(+) + an electron-transfer-related quinol  (intracellular)
   Genes: MetaCyc_GCGS_526_MONOMER

289. MNXR49244_i, EC 1.1.5.-
   pyruvate + an electron-transfer-related quinol <-> an electron-transfer-related quinone + (R)-lactate  (intracellular)
   Genes: MetaCyc_GCGS_158_MONOMER or MetaCyc_GCGS_2135_MONOMER

290. MNXR61446_i, EC 1.1.2.5
   2 H(+) + 2 a reduced cytochrome c-553 + pyruvate <-> 2 an oxidized cytochrome c-553 + (R)-lactate  (intracellular)
   Genes: MetaCyc_GCGS_158_MONOMER or MetaCyc_GCGS_2135_MONOMER

291. MNXR61920_i, EC 1.1.2.4
   2 H(+) + 2 a reduced c-type cytochrome + pyruvate <-> 2 ferricytochrome c + (R)-lactate  (intracellular)
   Genes: MetaCyc_GCGS_1313_MONOMER

292. MNXR61999_i, EC 1.1.2.3
   (S)-lactate + 2 ferricytochrome c <-> 2 a reduced c-type cytochrome + pyruvate  (intracellular)
   Genes: MetaCyc_GCGS_589_MONOMER or MetaCyc_GCGS_688_MONOMER or MetaCyc_GCGS_2322_MONOMER or MetaCyc_GCGS_2490_MONOMER